One subsystem of Lactobacillus kitasatonis DSM 16761 = JCM 1039 (Tjmoutinho/Lactobacillus), a genome-scale metabolic model of Lactobacillus kitasatonis DSM 16761 = JCM 1039: 6 reactions and 2 genes.
The model file names no subsystems; reactions are grouped by the subsystem or pathway that their identifiers have in BiGG, VMH, KEGG or MetaCyc, so a group may be only a fragment of its pathway.

1. chenodeoxycholoyltaurine amidohydrolase, EC 3.5.1.24, 3.5.1.74
   H2O + Taurochenodeoxycholate <-> Taurine + Chenodiol  (cytosol)
   Genes: 1423767_._3_._peg_._266

2. Taurocholate amidohydrolase, EC 3.5.1.24
   H2O + Taurocholate <-> Taurine + Cholate  (cytosol)
   Genes: 1423767_._3_._peg_._266

3. Glycocholate amidohydrolase, EC 3.5.1.24
   H2O + Glycocholate <-> Glycine + Cholate  (cytosol)
   Genes: 1423767_._3_._peg_._266

4. Glycochenodeoxycholate amidohydrolase, EC 3.5.1.24
   H2O + Glycochenodeoxycholate <-> Glycine + Chenodiol  (cytosol)
   Genes: 1423767_._3_._peg_._266

5. 3alpha,7alpha,12alpha-trihydroxy-5beta-cholanoyl-CoA:propanoyl-CoA C-acyltransferase, EC 2.3.1.176
   Propionyl-CoA + Choloyl-CoA <-> CoA + 3alpha,7alpha,12alpha-Trihydroxy-5beta-24-oxocholestanoyl-CoA  (cytosol)
   Genes: 1423767_._3_._peg_._1308

6. Propanoyl-CoA:acetyl-CoA C-acyltransferase, EC 2.3.1.176
   Propionyl-CoA + Chenodeoxycholoyl-CoA <-> CoA + 3alpha,7alpha-Dihydroxy-5beta-24-oxocholestanoyl-CoA  (cytosol)
   Genes: 1423767_._3_._peg_._1308

Genes: 1423767_._3_._peg_._266, 1423767_._3_._peg_._1308

Subsystem: Primary bile acid biosynthesis